Organism: Bos taurus
Category: Metabolic
Propagated by homology from PW037573

## Summary
A triglyceride (TG, triacylglycerol, TAG, or triacylglyceride) is an ester derived from glycerol and three fatty acids. Triglycerides are the main constituents of body fat in humans and other animals, as well as vegetable fat. They are also present in the blood to enable the bidirectional transference of adipose fat and blood glucose from the liver, and are a major component of human skin oils. (Wikipedia) De novo biosynthesis of triglycerides is also known as the phosphatidic acid pathway, and it is mainly associated with the liver and adipose tissue. All membrane-localized enzymes are coloured dark green in the image. First, dihydroxyacetone phosphate (or glycerone phosphate) from glycolysis is used by the cytosolic enzyme glycerol-3-phosphate dehydrogenase [NAD(+)] to synthesize sn-glycerol 3-phosphate. Second, the mitochondrial outer membrane enzyme glycerol-3-phosphate acyltransferase esterifies an acyl-group to the sn-1 position of sn-glycerol 3-phosphate to form 1-acyl-sn-glycerol 3-phosphate (lysophosphatidic acid or LPA). The next three steps are localized to the endoplasmic reticulum membrane. The enzyme 1-acyl-sn-glycerol-3-phosphate acyltransferase converts LPA into phosphatidic acid (1,2-diacyl-sn-glycerol 3-phosphate) by esterifying an acyl-group to the sn-2 position of the glycerol backbone. Next, magnesium-dependent phosphatidate phosphatase catalyzes the conversion of phosphatidic acid into diacylglycerol. Last, the enzyme diacylglycerol O-acyltransferase synthesizes triacylglycerol from diacylglycerol and a fatty acyl-CoA.

## Reactions among these elements
1. Dihydroxyacetone phosphate + NADH => Glycerol 3-phosphate + NAD; enzyme: Glycerol-3-phosphate dehydrogenase [NAD(+)], cytoplasmic (GPD1)
2. Docosanoyl-CoA + Glycerol 3-phosphate => Coenzyme A + LysoPA(22:0/0:0); enzyme: Glycerol-3-phosphate acyltransferase (GNPAT)
3. LysoPA(22:0/0:0) + Isooctadecanoyl-CoA => Coenzyme A + PA(22:0/i-18:0); enzyme: 1-Acyl-sn-glycerol-3-phosphate acyltransferase (AGPAT1)
4. PA(22:0/i-18:0) + Water => DG(22:0/i-18:0/0:0) + Phosphate; enzyme: Phosphatidate phosphatase
5. DG(22:0/i-18:0/0:0) + Isotridecanoyl-CoA => TG(22:0/i-18:0/i-13:0) + Coenzyme A; enzyme: Diacylglycerol O-acyltransferase

## Proteins
Glycerol-3-phosphate dehydrogenase [NAD(+)], cytoplasmic (GPD1, Q5EA88)

## Metabolites
Coenzyme A; DG(22:0/i-18:0/0:0); Dihydroxyacetone phosphate; Docosanoyl-CoA; Glycerol 3-phosphate; Hydrogen Ion; Isooctadecanoyl-CoA; Isotridecanoyl-CoA; LysoPA(22:0/0:0); NAD; NADH; PA(22:0/i-18:0); Phosphate; TG(22:0/i-18:0/i-13:0); Water

Pathway: De Novo Triacylglycerol Biosynthesis TG(22:0/i-18:0/i-13:0) (PW163244)